AGORA2 Clostridium colicanis DSM 13634: Purine catabolism
Organism: Clostridium colicanis DSM 13634
10 reactions and 13 genes.

reaction | equation | compartment | EC | gene rule | PMID
5AIZCDC: 5aizc decarboxylase | 5-amino-1-(5-phospho-D-ribosyl)imidazole-4-carboxylate + H+ -> 5-amino-1-(5-phospho-D-ribosyl)imidazole + CO2 | cytosol | 4.1.1.21 | (unknown gene and CLCOL_RS09190) or CLCOL_RS09190 | -
NTD11: 5-Nucleotidase (IMP) | H2O + IMP -> Inosine + phosphate | cytosol | 3.1.3.5, 3.1.3.99 | CLCOL_RS04710 | -
PUNP5: Purine-Nucleoside Phosphorylase (Inosine) | Inosine + phosphate <-> Hypoxanthine + alpha-D-Ribose 1-phosphate | cytosol | 2.4.2.1, 2.4.2.15 | CLCOL_RS03160 or CLCOL_RS10770 | -
PUNP6: Purine-Nucleoside Phosphorylase (Deoxyinosine) | Deoxyinosine + phosphate <-> 2-Deoxy-D-ribose 1-phosphate + Hypoxanthine | cytosol | 2.4.2.1, 2.4.2.4 | CLCOL_RS03160 or CLCOL_RS10770 | -
PUNP2: Purine-Nucleoside Phosphorylase (Deoxyadenosine) | 2-deoxyadenosine + phosphate <-> 2-Deoxy-D-ribose 1-phosphate + Adenine | cytosol | 2.4.2.1 | CLCOL_RS03160 or CLCOL_RS10770 | -
PUNP4: Purine-Nucleoside Phosphorylase (Deoxyguanosine) | Deoxyguanosine + phosphate <-> 2-Deoxy-D-ribose 1-phosphate + Guanine | cytosol | 2.4.2.1, 2.4.2.4 | CLCOL_RS10770 or CLCOL_RS03160 | -
GUAD: Guanine Deaminase | Guanine + H2O + H+ -> Ammonium + Xanthine | cytosol | 3.5.4.3 | CLCOL_RS06635 | -
XPPTr: Xanthine phosphoribosyltransferase, reversible | Diphosphate + Xanthosine 5-phosphate <-> 5-Phospho-alpha-D-ribose 1-diphosphate + Xanthine | cytosol | 2.4.2.22, 2.4.2.8 | (CLCOL_RS00330 or CLCOL_RS08045) or CLCOL_RS04895 | -
r0502: Xanthine:NAD+ Oxidoreductase | H2O + NAD+ + Xanthine -> H+ + NADH + Urate | cytosol | 1.17.1.4 | CLCOL_RS06680 and (CLCOL_RS06690 or CLCOL_RS06660) and (CLCOL_RS06665 or CLCOL_RS06685) | -
PUNP3: Purine-Nucleoside Phosphorylase (Guanosine) | Guanosine + phosphate <-> Guanine + alpha-D-Ribose 1-phosphate | cytosol | 2.4.2.1, 2.4.2.15 | CLCOL_RS03160 or CLCOL_RS10770 | -

Genes: CLCOL_RS09190, CLCOL_RS06635, CLCOL_RS04710, CLCOL_RS03160, CLCOL_RS10770, CLCOL_RS00330, CLCOL_RS08045, CLCOL_RS04895, CLCOL_RS06680, CLCOL_RS06690, CLCOL_RS06660, CLCOL_RS06665, CLCOL_RS06685